Transport, Outer Membrane in an organism or community that the file does not name
Subsystem of SRR9221912.asm1 (Gibbons-Lab/2021_microbiome_course_data), a genome-scale metabolic model of an organism or community that the file does not name. It holds 53 reactions and 9 genes.
The model file names no subsystems; reactions are grouped by the subsystem or pathway that their identifiers have in BiGG, VMH, KEGG or MetaCyc, so a group may be only a fragment of its pathway.

1. 1,3-propanediol transporter via diffusion (extracellular to periplasm)
   1,3-Propanediol [extracellular space] <-> 1,3-Propanediol [periplasm]
   MetaNetX MNXR94692

2. 2 5 diketo D gluconate transport via diffusion  extracellular to periplasm
   2,5-diketo-D-gluconate [extracellular space] <-> 2,5-diketo-D-gluconate [periplasm]

3. Ketogluconate transport via diffusion  extracellular to periplasm
   2-Dehydro-D-gluconate [extracellular space] <-> 2-Dehydro-D-gluconate [periplasm]
   MetaNetX MNXR94791

4. P-aminobenzoyl glutamate transport via diffusion (extracellular to periplasm)
   4-aminobenzoyl-glutamate [extracellular space] <-> 4-aminobenzoyl-glutamate [periplasm]

5. L Alaninylhistidine transport via diffusion  extracellular to periplasm
   L alaninylhistidine [extracellular space] <-> L alaninylhistidine [periplasm]

6. L Alaninylleucine transport via diffusion  extracellular to periplasm
   L alaninylleucine [extracellular space] <-> L alaninylleucine [periplasm]

7. L Alaninylthreonine transport via diffusion  extracellular to periplasm
   L alaninylthreonine [extracellular space] <-> L alaninylthreonine [periplasm]

8. L Alaninyltryptophan transport via diffusion  extracellular to periplasm
   L alaninyltryptophan [extracellular space] <-> L alaninyltryptophan [periplasm]

9. Ampicilin transport  extracellular
   Ampicillin [extracellular space] <-> Ampicillin [periplasm]

10. Cellulose export system
   Cellulose (n=4 repeating units) [periplasm] -> Cellulose (n=4 repeating units) [extracellular space]

11. Cinnamic acid transport  diffusion  extra organism
   Trans-Cinnamate [extracellular space] <-> Trans-Cinnamate [periplasm]

12. Chloramphenicol transport via TolC system
   Chloramphenicol [periplasm] + H+ [periplasm] -> Chloramphenicol [extracellular space] + H+ [cytosol]
   Genes: (k141_13_43 and k141_13_44) or (k141_25_120 and k141_25_121)
   MetaNetX MNXR96809

13. Co transport via diffusion (extracellular to periplasm)
   Carbon monoxide [extracellular space] <-> Carbon monoxide [periplasm]
   Genes: none (spontaneous)
   MetaNetX MNXR96863

14. Doxorubicin transport via TolC system
   Doxorubicin [periplasm] + H+ [periplasm] -> Doxorubicin [extracellular space] + H+ [cytosol]
   Genes: k141_25_120 and k141_25_121
   MetaNetX MNXR97761

15. FAD transport, outer membrane
   FAD [periplasm] <-> FAD [extracellular space]

16. Ferric-dicitrate transport via ton system (extracellular)
   Fe(III)dicitrate [extracellular space] + H+ [periplasm] -> Fe(III)dicitrate [periplasm] + H+ [cytosol]
   Genes: k141_17_13 or k141_17_2 or k141_17_38 or k141_40_41
   MetaNetX MNXR99509

17. Fe-enterobactin transport via ton system (extracellular)
   Fe-enterobactin [extracellular space] + H+ [periplasm] -> Fe-enterobactin [periplasm] + H+ [cytosol]
   Genes: k141_26_8
   MetaNetX MNXR99549

18. Fusidic acid transport via TolC system
   Fusidic acid [periplasm] + H+ [periplasm] -> Fusidic acid [extracellular space] + H+ [cytosol]
   Genes: k141_25_120 and k141_25_121
   MetaNetX MNXR99718

19. L Glycinylglutamine transport via diffusion  extracellular to periplasm
   L glycinylglutamine [extracellular space] <-> L glycinylglutamine [periplasm]

20. L Histidinylglycine transport via diffusion  extracellular to periplasm
   L glycinylglutamate [extracellular space] <-> L glycinylglutamate [periplasm]

21. L Glycinylglycine transport via diffusion  extracellular to periplasm
   Glycylglycine [extracellular space] <-> Glycylglycine [periplasm]

22. L Glycinylmethionine transport via diffusion  extracellular to periplasm
   L Glycinylmethionine [extracellular space] <-> L Glycinylmethionine [periplasm]

23. L GlyPhe transport via diffusion  extracellular to periplasm
   Glycylphenylalanine [extracellular space] <-> Glycylphenylalanine [periplasm]

24. L Glycinylserine transport via diffusion  extracellular to periplasm
   L glycinylserine [extracellular space] <-> L glycinylserine [periplasm]

25. L Histidinylglycine transport via diffusion  extracellular to periplasm
   L histidinylglycine [extracellular space] <-> L histidinylglycine [periplasm]

26. L Histidinylhistidine transport via diffusion  extracellular to periplasm
   L histidinylhistidine [extracellular space] <-> L histidinylhistidine [periplasm]

27. Indole 3 acetate transport  exterior
   Indole 3 acetate [periplasm] <-> Indole 3 acetate [extracellular space]

28. Leucylleucine transport via diffusion  extracellular to periplasm
   Leucylleucine [extracellular space] <-> Leucylleucine [periplasm]

29. Maltohexaose transport via diffusion (extracellular to periplasm) irreversible
   Maltohexaose [extracellular space] -> Maltohexaose [periplasm]
   MetaNetX MNXR101354

30. Cytosine transport in via diffusion
   5-Methylcytosine [extracellular space] <-> 5-Methylcytosine [periplasm]

31. M xylene  outer membrane porin transport
   M-Xylene [extracellular space] <-> M-Xylene [periplasm]
   MetaNetX MNXR101794

32. Nitrogen exchange, diffusion (extra-organism to periplasm)
   Nitrogen [extracellular space] <-> Nitrogen [periplasm]
   MetaNetX MNXR101799

33. Pentasulfonate transport via diffusion  extracellular to periplasm
   Pentanesulfonate [extracellular space] <-> Pentanesulfonate [periplasm]
   MetaNetX MNXR102485

34. Heme ton dependend transport system  extracellular to periplasm
   H+ [periplasm] + Protoheme [extracellular space] -> H+ [cytosol] + Protoheme [periplasm]
   Genes: k141_26_8

35. Pentanoate transport via diffusion (extracellular to periplasm)
   Pentanoate [extracellular space] <-> Pentanoate [periplasm]
   MetaNetX MNXR103320

36. P xylene  outer membrane porin transport
   P-methyltoluene [extracellular space] <-> P-methyltoluene [periplasm]
   MetaNetX MNXR103388

37. R 3 Hydroxy acid transport diffusion C100  extracellular to periplasm
   3 hydroxydecanoic acid [periplasm] <-> 3 hydroxydecanoic acid [extracellular space]

38. R 3 Hydroxy acid transport diffusion C121d6  extracellular to periplasm
   3 Hydroxydodecanoic 6 en acid [periplasm] <-> 3 Hydroxydodecanoic 6 en acid [extracellular space]

39. R 3 Hydroxy acid transport diffusion C141d5 extracellularperiplasm
   3 hydroxy 5Z tetradecenic acid [periplasm] <-> 3 hydroxy 5Z tetradecenic acid [extracellular space]

40. R 3 Hydroxy acid transport diffusion C70  extracellular to periplasm
   3 hydroxyheptanoic acid [periplasm] <-> 3 hydroxyheptanoic acid [extracellular space]

41. R 3 Hydroxyphenyl acid transport diffusion C100  extracellularperiplasm
   3 Hydroxy 10 phenyldecanoic acid [periplasm] <-> 3 Hydroxy 10 phenyldecanoic acid [extracellular space]

42. R 3 Hydroxyphenyl acid transport diffusion C40  extracellularperiplasm
   3 Hydroxyphenylbutanoic acid [periplasm] <-> 3 Hydroxyphenylbutanoic acid [extracellular space]

43. R 3 Hydroxyphenyl acid transport diffusion C60  extracellularperiplasm
   3 Hydroxy 6 phenylhexanoic acid [periplasm] <-> 3 Hydroxy 6 phenylhexanoic acid [extracellular space]

44. R 3 Hydroxyphenyl acid transport diffusion C70  extracellularperiplasm
   3 Hydroxy 7 phenylheptanoic acid [periplasm] <-> 3 Hydroxy 7 phenylheptanoic acid [extracellular space]

45. R 3 Hydroxyacetylthio acid transport diffusion C40  extracellularperiplasm
   3 Hydroxy 4 acetylthiobutanoic acid [periplasm] <-> 3 Hydroxy 4 acetylthiobutanoic acid [extracellular space]

46. R 3 Hydroxyacetylthio acid transport diffusion C60  extracellularperiplasm
   3 Hydroxy 6acetylthiohexanoic acid [periplasm] <-> 3 Hydroxy 6acetylthiohexanoic acid [extracellular space]

47. Salmochelin S4 Fe III transport via ton system extracellular
   H+ [periplasm] + Salmochelin-S4-Fe-III [extracellular space] -> H+ [cytosol] + Salmochelin-S4-Fe-III [periplasm]
   Genes: k141_26_8
   MetaNetX MNXR104258

48. Siroheme ton dependend transport system  extracellular to periplasm
   H+ [periplasm] + Siroheme [extracellular space] -> H+ [cytosol] + Siroheme [periplasm]
   Genes: k141_26_8

49. Trinitrotoluene transport via diffusion  extracellular to periplasm  irreversible
   2 4 6 Trinitrotoluene [extracellular space] -> 2 4 6 Trinitrotoluene [periplasm]

50. Toluene  outer membrane porin transport
   Toluene [extracellular space] <-> Toluene [periplasm]
   MetaNetX MNXR104917

51. Tetracycline transport via TolC system
   H+ [periplasm] + Tetracycline [periplasm] -> H+ [cytosol] + Tetracycline [extracellular space]
   Genes: (k141_13_43 and k141_13_44) or (k141_25_120 and k141_25_121)
   MetaNetX MNXR104977

52. Novobiocin transport via diffusion (extracellular to periplasm)
   Novobiocin [extracellular space] <-> Novobiocin [periplasm]
   Genes: none (spontaneous)
   Rhea 35175, 35176; MetaNetX MNXR102008

53. Novobiocin transport via TolC system
   H+ [periplasm] + Novobiocin [periplasm] -> H+ [cytosol] + Novobiocin [extracellular space]
   Genes: k141_25_120 and k141_25_121
   MetaNetX MNXR102009